A_odontolyticus (behzadk/ParaGEM): Cell wall
Organism: an organism or community that the file does not name
8 reactions.
The model file names no subsystems; reactions are grouped by the subsystem or pathway that their identifiers have in BiGG, VMH, KEGG or MetaCyc, so a group may be only a fragment of its pathway.

1. Lipoteichoic acid synthesis  n24   linked  glucose substituted (LIPO1S24_BS)
   2400 UDPglucose + 2400 CDPglycerol + Diglucosyl 1 2 diacylglycerol => 2400 CMP + 4800 H+ + 2400 UDP + Lipoteichoic acid n24 linked glucose substituted  (cytosol)

2. Lipoteichoic acid synthesis  n24   linked  N acetylglucosamine substituted (LIPO2S24_BS)
   2400 UDP-N-acetyl-D-glucosamine + 2400 CDPglycerol + Diglucosyl 1 2 diacylglycerol => 2400 CMP + 4800 H+ + 2400 UDP + Lipoteichoic acid n24 linked N acetyl D glucosamine  (cytosol)

3. Lipoteichoic acid synthesis  n24   unliked  D alanine substituted (LIPO3S24_BS)
   2400 D-Alanine + 2400 ATP + 2400 H2O + 2400 CDPglycerol + Diglucosyl 1 2 diacylglycerol => 2400 AMP + 2400 CMP + 4800 H+ + 2400 Diphosphate + Lipoteichoic acid n24 linked D alanine substituted  (cytosol)

4. Lipoteichoic acid synthesis  n24   linked  unsubstituted (LIPO4S24_BS)
   2400 CDPglycerol + Diglucosyl 1 2 diacylglycerol => 2400 CMP + 2400 H+ + Lipoteichoic acid n24 linked unsubstituted  (cytosol)

5. Peptidoglycan subunit synthesis (PPTGS_BS)
   Undecaprenyl-diphospho-N-acetylmuramoyl-(N-acetylglucosamine)-L-ala-D-glu-meso-2,6-diaminopimeloyl-D-ala-D-ala => H+ + Undecaprenyl diphosphate + Peptidoglycan subunit of Bacillus subtilis  (cytosol)

6. Glycerol teichoic acid  n45   unlinked  unsubstituted (TECA1S45)
   UDP-N-acetyl-D-glucosamine + UDP-N-acetyl-D-mannosamine + 45 CDPglycerol => 45 CMP + 46 H+ + UDP + UMP + Glycerol teichoic acid n45 unlinked unsubstituted  (cytosol)

7. Glycerol teichoic acid  n45   unlinked  D ala substituted (TECA2S45)
   45 D-Alanine + 45 ATP + 45 H2O + UDP-N-acetyl-D-glucosamine + UDP-N-acetyl-D-mannosamine + 45 CDPglycerol => 45 AMP + 45 CMP + 91 H+ + 45 Diphosphate + UDP + UMP + Glycerol teichoic acid n45 unlinked D ala substituted  (cytosol)

8. Glycerol teichoic acid  n45   unlinked  glucose substituted (TECA3S45)
   H2O + UDP-N-acetyl-D-glucosamine + UDP-N-acetyl-D-mannosamine + 45 UDPglucose + 45 CDPglycerol => 45 CMP + 91 H+ + 46 UDP + UMP + Glycerol teichoic acid n45 unlinked glucose substituted  (cytosol)